One subsystem of SRR9222405.asm1 (Gibbons-Lab/2021_microbiome_course_data), a genome-scale metabolic model of an organism or community that the file does not name: 4 reactions and 2 genes.
The model file names no subsystems; reactions are grouped by the subsystem or pathway that their identifiers have in BiGG, VMH, KEGG or MetaCyc, so a group may be only a fragment of its pathway.

1. Adenosine 5'-phosphosulfate reductase;, EC 1.8.4.10
   Adenosine 5'-phosphosulfate + Reduced thioredoxin => AMP + 2 H+ + Sulfite + Oxidized thioredoxin  (cytosol)
   Genes: k141_545_2

2. Thiosulfate Reductase, EC 2.8.1.3
   Oxidized glutathione + Hydrogen sulfide + Sulfite => 2 Reduced glutathione + Thiosulfate  (cytosol)

3. FMNH2 dependent monooxygenase
   Reduced FMN + O2 + Taurine => Aminoacetaldehyde + FMN C17H19N4O9P + H2O + H+ + Sulfite  (cytosol)

4. Aminoacetaldehyde oxidation
   Aminoacetaldehyde + H2O + NAD+ <=> Glycine + 2 H+ + NADH  (cytosol)
   Genes: k141_30_5

Genes: k141_30_5, k141_545_2

Subsystem: Sulfur metabolism